blankName (saracardoso/Metabolic_Models): Cholesterol biosynthesis 2
Organism: Homo sapiens
4 reactions and 3 genes.

1. MAR01533, EC 1.3.1.72
   5alpha-cholesta-7,24-dien-3beta-ol + H+ + NADPH -> lathosterol + NADP+  (cytosol)
   Genes: DHCR24
   Evidence: PMID 7946524
   KEGG R05703; MetaNetX MNXR109773, MNXR96690

2. MAR01557, EC 1.14.21.6
   H+ + lathosterol + NADH + O2 -> 2 H2O + NAD+ + provitamin D3  (cytosol)
   Genes: SC5D
   Evidence: PMID 11731337, 7946524
   KEGG R07215; MetaNetX MNXR101245, MNXR110903 Closed in the default model.

3. MAR01565, EC 1.3.1.21
   H+ + NADPH + provitamin D3 -> cholesterol + NADP+  (cytosol)
   Genes: DHCR7
   Evidence: PMID 15670717, 7946524, 9465114
   KEGG R01456; MetaNetX MNXR107004, MNXR97384

4. MAR01558, EC 1.14.21.6
   H+ + lathosterol + NADPH + O2 -> 2 H2O + NADP+ + provitamin D3  (cytosol)
   Genes: SC5D
   Evidence: PMID 11731337, 7946524
   KEGG R07215; MetaNetX MNXR101245, MNXR110903

Genes: DHCR24, SC5D, DHCR7